A KEGG organism pathway
Organism: Enterobacter sp. 638 (Prokaryotes > Bacteria > Enterobacteria > Enterobacter)
Genes are placed on KEGG's reference pathway by orthology. The organism may not use every step.

[Reactions]
- Trinitrotoluene => 4-Hydroxylamino-2,6-dinitrotoluene. Trinitrotoluene + 2 NADPH + 2 H+ <=> 4-Hydroxylamino-2,6-dinitrotoluene + 2 NADP+ + H2O (R08014, EC 1.-.-.-). Catalysed by nitroreductase: Ent638_1365; nitroreductase / dihydropteridine reductase: Ent638_1074; N-ethylmaleimide reductase: Ent638_1796, Ent638_2277.
- Trinitrotoluene => 4-Hydroxylamino-2,6-dinitrotoluene. Trinitrotoluene + 2 NADH + 2 H+ <=> 4-Hydroxylamino-2,6-dinitrotoluene + 2 NAD+ + H2O (R08017, EC 1.-.-.-). Catalysed by nitroreductase: Ent638_1365; nitroreductase / dihydropteridine reductase: Ent638_1074; N-ethylmaleimide reductase: Ent638_1796, Ent638_2277.
- Trinitrotoluene => 2-Hydroxylamino-4,6-dinitrotoluene. Trinitrotoluene + 2 NADH + 2 H+ <=> 2-Hydroxylamino-4,6-dinitrotoluene + 2 NAD+ + H2O (R08042, EC 1.-.-.-). Catalysed by nitroreductase: Ent638_1365; nitroreductase / dihydropteridine reductase: Ent638_1074; N-ethylmaleimide reductase: Ent638_1796, Ent638_2277.

Name of this pathway: Nitrotoluene degradation - Enterobacter sp. 638
KEGG pathway ent00633
Class: Metabolism > Xenobiotics biodegradation and metabolism
